AGORA2 Escherichia coli KTE70: Transport, periplasmatic (part 3 of 6)
Organism: Escherichia coli KTE70
1151 reactions.

377. Copper transport via ABC system, periplasmatic (Cuabcpp)
   ATP [cytosol] + Cu2+ [periplasm] + H2O [cytosol] -> ADP [cytosol] + Cu2+ [cytosol] + H+ [cytosol] + phosphate [cytosol]

378. Copper export via ATPase, periplasmatic (Cut1pp)
   ATP [cytosol] + Cu2+ [cytosol] + H2O [cytosol] -> ADP [cytosol] + Cu2+ [periplasm] + H+ [cytosol] + phosphate [cytosol]

379. cerivastatin-M1-glucuronide diffusion extracellular to periplasm (CVM1GLUCtex)
   cerivastatin-M1-glucuronide [extracellular space] <-> cerivastatin-M1-glucuronide [periplasm]

380. Glucuronate transport in via proton symport cerivastatin-M1-glucuronide, periplasmatic (CVM1GLUCt2pp)
   cerivastatin-M1-glucuronide [periplasm] + H+ [periplasm] -> cerivastatin-M1-glucuronide [cytosol] + H+ [cytosol]

381. cerivastatin-M23-glucuronide diffusion extracellular to periplasm (CVM23GLUCtex)
   cerivastatin-M23-glucuronide [extracellular space] <-> cerivastatin-M23-glucuronide [periplasm]

382. Glucuronate transport in via proton symport cerivastatin-M23-glucuronide, periplasmatic (CVM23GLUCt2pp)
   cerivastatin-M23-glucuronide [periplasm] + H+ [periplasm] -> cerivastatin-M23-glucuronide [cytosol] + H+ [cytosol]

383. Cytidine diffusion extracellular to periplasm (CYTDtex)
   Cytidine [extracellular space] <-> Cytidine [periplasm]

384. cytidine transport in via proton symport, periplasmatic (CYTDt2pp)
   Cytidine [periplasm] + H+ [periplasm] -> Cytidine [cytosol] + H+ [cytosol]

385. Cytidine Transport in via Sodium Symport, periplasmatic (CYTDt4pp)
   Cytidine [periplasm] + Sodium [periplasm] -> Cytidine [cytosol] + Sodium [cytosol]

386. Clonazepam diffusion extracellular to periplasm (CZPtex)
   Clonazepam [extracellular space] <-> Clonazepam [periplasm]

387. Deaminated Amiodarone Glucuronide (M14) diffusion extracellular to periplasm (DAA_GLCtex)
   Deaminated Amiodarone Glucuronide (M14) [extracellular space] <-> Deaminated Amiodarone Glucuronide (M14) [periplasm]

388. Glucuronate transport in via proton symport Deaminated Amiodarone Glucuronide (M14), periplasmatic (DAA_GLCt2pp)
   Deaminated Amiodarone Glucuronide (M14) [periplasm] + H+ [periplasm] -> Deaminated Amiodarone Glucuronide (M14) [cytosol] + H+ [cytosol]

389. beta-glucuronidase reaction product export Deaminated Amiodarone (M5), periplasmatic (DAAtepp)
   Deaminated Amiodarone (M5) [cytosol] -> Deaminated Amiodarone (M5) [periplasm]

390. Deaminated Amiodarone (M5) diffusion extracellular to periplasm (DAAtex)
   Deaminated Amiodarone (M5) [extracellular space] <-> Deaminated Amiodarone (M5) [periplasm]

391. 2-deoxyadenosine diffusion extracellular to periplasm (DAD_2tex)
   2-deoxyadenosine [extracellular space] <-> 2-deoxyadenosine [periplasm]

392. deoxyadenosine transport in via proton symport reversible, periplasmatic (DADNt2rpp)
   2-deoxyadenosine [periplasm] + H+ [periplasm] <-> 2-deoxyadenosine [cytosol] + H+ [cytosol]

393. Diclofenac Acyl Glucuronide diffusion extracellular to periplasm (DCF_GLCtex)
   Diclofenac Acyl Glucuronide [extracellular space] <-> Diclofenac Acyl Glucuronide [periplasm]

394. Glucuronate transport in via proton symport Diclofenac Acyl Glucuronide, periplasmatic (DCF_GLCt2pp)
   Diclofenac Acyl Glucuronide [periplasm] + H+ [periplasm] -> Diclofenac Acyl Glucuronide [cytosol] + H+ [cytosol]

395. beta-glucuronidase reaction product export Diclofenac, periplasmatic (DCFtepp)
   Diclofenac [cytosol] -> Diclofenac [periplasm]

396. Diclofenac diffusion extracellular to periplasm (DCFtex)
   Diclofenac [extracellular space] <-> Diclofenac [periplasm]

397. deoxycholic acid diffusion extracellular to periplasm (DCHACtex)
   deoxycholic acid [extracellular space] <-> deoxycholic acid [periplasm]

398. Deoxycytidine diffusion extracellular to periplasm (DCYTtex)
   Deoxycytidine [extracellular space] <-> Deoxycytidine [periplasm]

399. deoxycytidine transport in via proton symport reversible, periplasmatic (DCYTt2rpp)
   Deoxycytidine [periplasm] + H+ [periplasm] <-> Deoxycytidine [cytosol] + H+ [cytosol]

400. Di-N-Desethylamiodarone Glucuronide Conjugate (DDEA_Glc)  diffusion extracellular to periplasm (DDEA_GLCtex)
   Di-N-Desethylamiodarone Glucuronide Conjugate (DDEA_Glc) [extracellular space] <-> Di-N-Desethylamiodarone Glucuronide Conjugate (DDEA_Glc) [periplasm]

401. Glucuronate transport in via proton symport Di-N-Desethylamiodarone Glucuronide Conjugate (DDEA_Glc), periplasmatic (DDEA_GLCt2pp)
   Di-N-Desethylamiodarone Glucuronide Conjugate (DDEA_Glc) [periplasm] + H+ [periplasm] -> Di-N-Desethylamiodarone Glucuronide Conjugate (DDEA_Glc) [cytosol] + H+ [cytosol]

402. beta-glucuronidase reaction product export Di-N-Desethylamiodarone (DDEA), periplasmatic (DDEAtepp)
   Di-N-Desethylamiodarone (DDEA) [cytosol] -> Di-N-Desethylamiodarone (DDEA) [periplasm]

403. Di-N-Desethylamiodarone (DDEA)  diffusion extracellular to periplasm (DDEAtex)
   Di-N-Desethylamiodarone (DDEA) [extracellular space] <-> Di-N-Desethylamiodarone (DDEA) [periplasm]

404. Desmethylastemozole Glucuronide diffusion extracellular to periplasm (DES_ASTZL_GLCtex)
   Desmethylastemozole Glucuronide [extracellular space] <-> Desmethylastemozole Glucuronide [periplasm]

405. Glucuronate transport in via proton symport Desmethylastemozole Glucuronide, periplasmatic (DES_ASTZL_GLCt2pp)
   Desmethylastemozole Glucuronide [periplasm] + H+ [periplasm] -> Desmethylastemozole Glucuronide [cytosol] + H+ [cytosol]

406. beta-glucuronidase reaction product export Desmethylastemizole, periplasmatic (DES_ASTZLtepp)
   Desmethylastemizole [cytosol] -> Desmethylastemizole [periplasm]

407. Desmethylastemizole diffusion extracellular to periplasm (DES_ASTZLtex)
   Desmethylastemizole [extracellular space] <-> Desmethylastemizole [periplasm]

408. Gemcitabine diffusion extracellular to periplasm (DFDCYTDtex)
   Gemcitabine [extracellular space] <-> Gemcitabine [periplasm]

409. Cytidine Deaminase (Gemcitabine), periplasmatic (DFDCYTDDepp)
   Gemcitabine + H2O + H+ -> 2,2-Difluorodeoxyuridine + Ammonium  (periplasm)

410. 2,2-Difluorodeoxyuridine diffusion extracellular to periplasm (DFDURItex)
   2,2-Difluorodeoxyuridine [extracellular space] <-> 2,2-Difluorodeoxyuridine [periplasm]

411. glycochenodeoxycholate diffusion extracellular to periplasm (DGCHOLtex)
   glycochenodeoxycholate [extracellular space] <-> glycochenodeoxycholate [periplasm]

412. Deoxyguanosine diffusion extracellular to periplasm (DGSNtex)
   Deoxyguanosine [extracellular space] <-> Deoxyguanosine [periplasm]

413. deoxyguanosine transport in via proton symport, periplasmatic (DGSNt2pp)
   Deoxyguanosine [periplasm] + H+ [periplasm] -> Deoxyguanosine [cytosol] + H+ [cytosol]

414. 5,6-Dihydro-5-fluorouracil diffusion extracellular to periplasm (DH5FURAtex)
   5,6-Dihydro-5-fluorouracil [extracellular space] <-> 5,6-Dihydro-5-fluorouracil [periplasm]

415. 5,6-Dihydro 5-Fluoro Uracil Transport via Faciliated Diffusion, periplasmatic (DH5FURAtpp)
   5,6-Dihydro-5-fluorouracil [periplasm] <-> 5,6-Dihydro-5-fluorouracil [cytosol]

416. 2,3-dihydroxicinnamic acid diffusion extracellular to periplasm (DHCINNMtex)
   2,3-dihydroxicinnamic acid [extracellular space] <-> 2,3-dihydroxicinnamic acid [periplasm]

417. 2,3-dihydroxicinnamic acid transport in via proton symport reversible, periplasmatic (DHCINNMt2rpp)
   2,3-dihydroxicinnamic acid [periplasm] + H+ [periplasm] <-> 2,3-dihydroxicinnamic acid [cytosol] + H+ [cytosol]

418. 3-(2,3-Dihydroxyphenyl)propanoate diffusion extracellular to periplasm (DHPPPNtex)
   3-(2,3-Dihydroxyphenyl)propanoate [extracellular space] <-> 3-(2,3-Dihydroxyphenyl)propanoate [periplasm]

419. 3-(2,3-Dihydroxyphenyl)propanoate transport in via proton symport reversible, periplasmatic (DHPPPNt2rpp)
   3-(2,3-Dihydroxyphenyl)propanoate [periplasm] + H+ [periplasm] <-> 3-(2,3-Dihydroxyphenyl)propanoate [cytosol] + H+ [cytosol]

420. Digoxin 16-Glucuronide diffusion extracellular to periplasm (DIGOXIN_GLCtex)
   Digoxin 16-Glucuronide [extracellular space] <-> Digoxin 16-Glucuronide [periplasm]

421. Glucuronate transport in via proton symport Digoxin 16-Glucuronide, periplasmatic (DIGOXIN_GLCt2pp)
   Digoxin 16-Glucuronide [periplasm] + H+ [periplasm] -> Digoxin 16-Glucuronide [cytosol] + H+ [cytosol]

422. beta-glucuronidase reaction product export Digoxin, periplasmatic (DIGOXINtepp)
   Digoxin [cytosol] -> Digoxin [periplasm]

423. Digoxin diffusion extracellular to periplasm (DIGOXINtex)
   Digoxin [extracellular space] <-> Digoxin [periplasm]

424. Deoxyinosine diffusion extracellular to periplasm (DINtex)
   Deoxyinosine [extracellular space] <-> Deoxyinosine [periplasm]

425. deoxyinosine transport in via proton symport, periplasmatic (DINSt2pp)
   Deoxyinosine [periplasm] + H+ [periplasm] -> Deoxyinosine [cytosol] + H+ [cytosol]

426. Deleobuvir Glucuronide diffusion extracellular to periplasm (DLB_GLCtex)
   Deleobuvir Glucuronide [extracellular space] <-> Deleobuvir Glucuronide [periplasm]

427. Glucuronate transport in via proton symport Deleobuvir Glucuronide, periplasmatic (DLB_GLCt2pp)
   Deleobuvir Glucuronide [periplasm] + H+ [periplasm] -> Deleobuvir Glucuronide [cytosol] + H+ [cytosol]

428. beta-glucuronidase reaction product export Deleobuvir, periplasmatic (DLBtepp)
   Deleobuvir [cytosol] -> Deleobuvir [periplasm]

429. Deleobuvir diffusion extracellular to periplasm (DLBtex)
   Deleobuvir [extracellular space] <-> Deleobuvir [periplasm]

430. Dimethylamine diffusion extracellular to periplasm (DMAtex)
   Dimethylamine [extracellular space] <-> Dimethylamine [periplasm]

431. Dimethylamine transport via proton symport, reversible, periplasmatic (DMAt2rpp)
   Dimethylamine [periplasm] + H+ [periplasm] <-> Dimethylamine [cytosol] + H+ [cytosol]

432. Dimethyl sulfoxide diffusion extracellular to periplasm (DMSOtex)
   Dimethyl sulfoxide [extracellular space] <-> Dimethyl sulfoxide [periplasm]

433. Dimethyl sulfide diffusion extracellular to periplasm (DMStex)
   Dimethyl sulfide [extracellular space] <-> Dimethyl sulfide [periplasm]

434. beta-glucuronidase reaction product export 5-O-Desmethyl Donepezil, periplasmatic (DNPZ_5DEStepp)
   5-O-Desmethyl Donepezil [cytosol] -> 5-O-Desmethyl Donepezil [periplasm]

435. 5-O-Desmethyl Donepezil diffusion extracellular to periplasm (DNPZ_5DEStex)
   5-O-Desmethyl Donepezil [extracellular space] <-> 5-O-Desmethyl Donepezil [periplasm]

436. beta-glucuronidase reaction product export 6-O-Desmethyldonepezil, periplasmatic (DNPZ_6DEStepp)
   6-O-Desmethyldonepezil [cytosol] -> 6-O-Desmethyldonepezil [periplasm]

437. 6-O-Desmethyldonepezil diffusion extracellular to periplasm (DNPZ_6DEStex)
   6-O-Desmethyldonepezil [extracellular space] <-> 6-O-Desmethyldonepezil [periplasm]

438. Donepezil Metabolite M11 diffusion extracellular to periplasm (DNPZ_M11tex)
   Donepezil Metabolite M11 [extracellular space] <-> Donepezil Metabolite M11 [periplasm]

439. Glucuronate transport in via proton symport Donepezil Metabolite M11, periplasmatic (DNPZ_M11t2pp)
   Donepezil Metabolite M11 [periplasm] + H+ [periplasm] -> Donepezil Metabolite M11 [cytosol] + H+ [cytosol]

440. Donepezil Metabolite M12 diffusion extracellular to periplasm (DNPZ_M12tex)
   Donepezil Metabolite M12 [extracellular space] <-> Donepezil Metabolite M12 [periplasm]

441. Glucuronate transport in via proton symport Donepezil Metabolite M12, periplasmatic (DNPZ_M12t2pp)
   Donepezil Metabolite M12 [periplasm] + H+ [periplasm] -> Donepezil Metabolite M12 [cytosol] + H+ [cytosol]

442. Donepezil Metabolite M13 diffusion extracellular to periplasm (DNPZ_M13tex)
   Donepezil Metabolite M13 [extracellular space] <-> Donepezil Metabolite M13 [periplasm]

443. Glucuronate transport in via proton symport Donepezil Metabolite M13, periplasmatic (DNPZ_M13t2pp)
   Donepezil Metabolite M13 [periplasm] + H+ [periplasm] -> Donepezil Metabolite M13 [cytosol] + H+ [cytosol]

444. Donepezil Metabolite M14 diffusion extracellular to periplasm (DNPZ_M14tex)
   Donepezil Metabolite M14 [extracellular space] <-> Donepezil Metabolite M14 [periplasm]

445. Glucuronate transport in via proton symport Donepezil Metabolite M14, periplasmatic (DNPZ_M14t2pp)
   Donepezil Metabolite M14 [periplasm] + H+ [periplasm] -> Donepezil Metabolite M14 [cytosol] + H+ [cytosol]

446. beta-glucuronidase reaction product export Donepezil Metabolite M9, periplasmatic (DNPZ_M9tepp)
   Donepezil Metabolite M9 [cytosol] -> Donepezil Metabolite M9 [periplasm]

447. Donepezil Metabolite M9 diffusion extracellular to periplasm (DNPZ_M9tex)
   Donepezil Metabolite M9 [extracellular space] <-> Donepezil Metabolite M9 [periplasm]

448. Etravarine Dihydroxylated Glucuronide diffusion extracellular to periplasm (DOH_ETR_GLCtex)
   Etravarine Dihydroxylated Glucuronide [extracellular space] <-> Etravarine Dihydroxylated Glucuronide [periplasm]

449. Glucuronate transport in via proton symport Etravarine Dihydroxylated Glucuronide, periplasmatic (DOH_ETR_GLCt2pp)
   Etravarine Dihydroxylated Glucuronide [periplasm] + H+ [periplasm] -> Etravarine Dihydroxylated Glucuronide [cytosol] + H+ [cytosol]

450. beta-glucuronidase reaction product export Etravarine Dihydroxylated (M4  M5  M6), periplasmatic (DOH_ETRtepp)
   Etravarine Dihydroxylated (M4, M5, M6) [cytosol] -> Etravarine Dihydroxylated (M4, M5, M6) [periplasm]

451. Etravarine Dihydroxylated (M4, M5, M6) diffusion extracellular to periplasm (DOH_ETRtex)
   Etravarine Dihydroxylated (M4, M5, M6) [extracellular space] <-> Etravarine Dihydroxylated (M4, M5, M6) [periplasm]

452. Dihydroxyvoriconazole Glucuronide diffusion extracellular to periplasm (DOH_VCZ_GLCtex)
   Dihydroxyvoriconazole Glucuronide [extracellular space] <-> Dihydroxyvoriconazole Glucuronide [periplasm]

453. Glucuronate transport in via proton symport Dihydroxyvoriconazole Glucuronide, periplasmatic (DOH_VCZ_GLCt2pp)
   Dihydroxyvoriconazole Glucuronide [periplasm] + H+ [periplasm] -> Dihydroxyvoriconazole Glucuronide [cytosol] + H+ [cytosol]

454. beta-glucuronidase reaction product export Dihydroxyvoriconazole, periplasmatic (DOH_VCZtepp)
   Dihydroxyvoriconazole [cytosol] -> Dihydroxyvoriconazole [periplasm]

455. Dihydroxyvoriconazole diffusion extracellular to periplasm (DOH_VCZtex)
   Dihydroxyvoriconazole [extracellular space] <-> Dihydroxyvoriconazole [periplasm]

456. 2-deoxy-D-ribose diffusion extracellular to periplasm (DRIBtex)
   2-deoxy-D-ribose [extracellular space] <-> 2-deoxy-D-ribose [periplasm]

457. Deoxyribose transport via ABC system, periplasmatic (DRIBabcpp)
   ATP [cytosol] + 2-deoxy-D-ribose [periplasm] + H2O [cytosol] -> ADP [cytosol] + 2-deoxy-D-ribose [cytosol] + H+ [cytosol] + phosphate [cytosol]

458. Deoxyuridine diffusion extracellular to periplasm (DURItex)
   Deoxyuridine [extracellular space] <-> Deoxyuridine [periplasm]

459. deoxyuridine transport in via proton symport, periplasmatic (DURIt2pp)
   Deoxyuridine [periplasm] + H+ [periplasm] -> Deoxyuridine [cytosol] + H+ [cytosol]

460. Dextrorphan O-Glucuronide diffusion extracellular to periplasm (DXO_GLCtex)
   Dextrorphan O-Glucuronide [extracellular space] <-> Dextrorphan O-Glucuronide [periplasm]

461. Glucuronate transport in via proton symport Dextrorphan O-Glucuronide, periplasmatic (DXO_GLCt2pp)
   Dextrorphan O-Glucuronide [periplasm] + H+ [periplasm] -> Dextrorphan O-Glucuronide [cytosol] + H+ [cytosol]

462. beta-glucuronidase reaction product export Dextrorphan, periplasmatic (DXOtepp)
   Dextrorphan [cytosol] -> Dextrorphan [periplasm]

463. Dextrorphan diffusion extracellular to periplasm (DXOtex)
   Dextrorphan [extracellular space] <-> Dextrorphan [periplasm]

464. Efavirenz Glucuronide diffusion extracellular to periplasm (EFV_GLCtex)
   Efavirenz Glucuronide [extracellular space] <-> Efavirenz Glucuronide [periplasm]

465. Glucuronate transport in via proton symport Efavirenz Glucuronide, periplasmatic (EFV_GLCt2pp)
   Efavirenz Glucuronide [periplasm] + H+ [periplasm] -> Efavirenz Glucuronide [cytosol] + H+ [cytosol]

466. beta-glucuronidase reaction product export Efavirenz, periplasmatic (EFVtepp)
   Efavirenz [cytosol] -> Efavirenz [periplasm]

467. Efavirenz diffusion extracellular to periplasm (EFVtex)
   Efavirenz [extracellular space] <-> Efavirenz [periplasm]

468. Eltrombopag Glucuronide (M2) diffusion extracellular to periplasm (ELTR_GLCtex)
   Eltrombopag Glucuronide (M2) [extracellular space] <-> Eltrombopag Glucuronide (M2) [periplasm]

469. Glucuronate transport in via proton symport Eltrombopag Glucuronide (M2), periplasmatic (ELTR_GLCt2pp)
   Eltrombopag Glucuronide (M2) [periplasm] + H+ [periplasm] -> Eltrombopag Glucuronide (M2) [cytosol] + H+ [cytosol]

470. Eltrombopag M3 (Glucuronide Conjugate) diffusion extracellular to periplasm (ELTR_M3tex)
   Eltrombopag M3 (Glucuronide Conjugate) [extracellular space] <-> Eltrombopag M3 (Glucuronide Conjugate) [periplasm]

471. Glucuronate transport in via proton symport Eltrombopag M3 (Glucuronide Conjugate), periplasmatic (ELTR_M3t2pp)
   Eltrombopag M3 (Glucuronide Conjugate) [periplasm] + H+ [periplasm] -> Eltrombopag M3 (Glucuronide Conjugate) [cytosol] + H+ [cytosol]

472. Eltrombopag M4 (Glucuronide Conjugate) diffusion extracellular to periplasm (ELTR_M4tex)
   Eltrombopag M4 (Glucuronide Conjugate) [extracellular space] <-> Eltrombopag M4 (Glucuronide Conjugate) [periplasm]

473. Glucuronate transport in via proton symport Eltrombopag M4 (Glucuronide Conjugate), periplasmatic (ELTR_M4t2pp)
   Eltrombopag M4 (Glucuronide Conjugate) [periplasm] + H+ [periplasm] -> Eltrombopag M4 (Glucuronide Conjugate) [cytosol] + H+ [cytosol]

474. beta-glucuronidase reaction product export Eltrombopag, periplasmatic (ELTRtepp)
   Eltrombopag [cytosol] -> Eltrombopag [periplasm]

475. Eltrombopag diffusion extracellular to periplasm (ELTRtex)
   Eltrombopag [extracellular space] <-> Eltrombopag [periplasm]

476. 17beta-estradiol 3-glucosiduronic acid diffusion extracellular to periplasm (ESTRADIOLGLCtex)
   17beta-estradiol 3-glucosiduronic acid [extracellular space] <-> 17beta-estradiol 3-glucosiduronic acid [periplasm]

477. Glucuronate transport in via proton symport estradiol-17-glucuronide, periplasmatic (ESTRADIOLGLCt2ipp)
   17beta-estradiol 3-glucosiduronic acid [periplasm] + H+ [periplasm] -> 17beta-estradiol 3-glucosiduronic acid [cytosol] + H+ [cytosol]

478. beta-glucuronidase reaction product export estradiol, periplasmatic (ESTRADIOLtepp)
   Estradiol c [cytosol] -> Estradiol c [periplasm]

479. estradiol diffusion extracellular to periplasm (ESTRADIOLtex)
   Estradiol c [extracellular space] <-> Estradiol c [periplasm]

480. 16-Glucuronide-estriol diffusion extracellular to periplasm (ESTRIOLGLCtex)
   16-Glucuronide-estriol [extracellular space] <-> 16-Glucuronide-estriol [periplasm]

481. Glucuronate transport in via proton symport estriol-16-glucuronide, periplasmatic (ESTRIOLGLCt2pp)
   16-Glucuronide-estriol [periplasm] + H+ [periplasm] -> 16-Glucuronide-estriol [cytosol] + H+ [cytosol]

482. beta-glucuronidase reaction product export estriol, periplasmatic (ESTRIOLtepp)
   Estriol c [cytosol] -> Estriol c [periplasm]

483. estriol diffusion extracellular to periplasm (ESTRIOLtex)
   Estriol c [extracellular space] <-> Estriol c [periplasm]

484. estrone 3-glucosiduronic acid diffusion extracellular to periplasm (ESTRONEGLCtex)
   estrone 3-glucosiduronic acid [extracellular space] <-> estrone 3-glucosiduronic acid [periplasm]

485. Glucuronate transport in via proton symport Estrone-3-glucuronide, periplasmatic (ESTRONEGLCt2pp)
   estrone 3-glucosiduronic acid [periplasm] + H+ [periplasm] -> estrone 3-glucosiduronic acid [cytosol] + H+ [cytosol]

486. estrone diffusion extracellular to periplasm (ESTRONEtex)
   Estrone cytosol [extracellular space] <-> Estrone cytosol [periplasm]

487. beta-glucuronidase reaction product export estrone, periplasmatic (ESTRONEtpp)
   Estrone cytosol [cytosol] -> Estrone cytosol [periplasm]

488. ethanesulfonate diffusion extracellular to periplasm (ETHSO3tex)
   ethanesulfonate [extracellular space] <-> ethanesulfonate [periplasm]

489. ethanesulfonate transport via ABC system, periplasmatic (ETHSO3abcpp)
   ATP [cytosol] + ethanesulfonate [periplasm] + H2O [cytosol] -> ADP [cytosol] + ethanesulfonate [cytosol] + H+ [cytosol] + phosphate [cytosol]

490. ethanol diffusion extracellular to periplasm (ETOHtex)
   Ethanol [extracellular space] <-> Ethanol [periplasm]

491. ethanol reversible transport via proton symport, periplasmatic (ETOHt2rpp)
   Ethanol [periplasm] + H+ [periplasm] <-> Ethanol [cytosol] + H+ [cytosol]

492. Ezetimibe Glucuronide diffusion extracellular to periplasm (EZTMB_GLCtex)
   Ezetimibe Glucuronide [extracellular space] <-> Ezetimibe Glucuronide [periplasm]

493. Glucuronate transport in via proton symport Ezetimibe Glucuronide, periplasmatic (EZTMB_GLCt2pp)
   Ezetimibe Glucuronide [periplasm] + H+ [periplasm] -> Ezetimibe Glucuronide [cytosol] + H+ [cytosol]

494. beta-glucuronidase reaction product export Ezetimibe, periplasmatic (EZTMBtepp)
   Ezetimibe [cytosol] -> Ezetimibe [periplasm]

495. Ezetimibe diffusion extracellular to periplasm (EZTMBtex)
   Ezetimibe [extracellular space] <-> Ezetimibe [periplasm]

496. formaldehyde diffusion extracellular to periplasm (FALDtex)
   formaldehyde [extracellular space] <-> formaldehyde [periplasm]

497. Free Diffusion, periplasmatic (r1421pp)
   formaldehyde [periplasm] <-> formaldehyde [cytosol]

498. Fe2+ diffusion extracellular to periplasm (FE2tex)
   Fe2+ [extracellular space] <-> Fe2+ [periplasm]

499. iron (II) transport via ABC system, periplasmatic (FE2abcpp)
   ATP [cytosol] + Fe2+ [periplasm] + H2O [cytosol] -> ADP [cytosol] + Fe2+ [cytosol] + H+ [cytosol] + phosphate [cytosol]

500. Fe3+ diffusion extracellular to periplasm (FE3tex)
   Fe3+ [extracellular space] <-> Fe3+ [periplasm]

501. iron (III) transport via ABC system, periplasmatic (FE3abcpp), EC 3.6.3.30
   ATP [cytosol] + Fe3+ [periplasm] + H2O [cytosol] -> ADP [cytosol] + Fe3+ [cytosol] + H+ [cytosol] + phosphate [cytosol]

502. iron III transport, periplasmatic (FE3t4pp)
   Fe3+ [periplasm] -> Fe3+ [cytosol]

503. Ferrichrome diffusion extracellular to periplasm (FECRMtex)
   Ferrichrome [extracellular space] <-> Ferrichrome [periplasm]

504. Ferrichrome transport via ABC module, periplasmatic (FECRMabcpp), EC 3.6.3.34
   ATP [cytosol] + Ferrichrome [periplasm] + H2O [cytosol] -> ADP [cytosol] + Ferrichrome [cytosol] + H+ [cytosol] + phosphate [cytosol]

505. Folate secretion, periplasmatic (FOLtepp)
   Folate [cytosol] -> Folate [periplasm]

506. Folate diffusion extracellular to periplasm (FOLtex)
   Folate [extracellular space] <-> Folate [periplasm]

507. Formate diffusion extracellular to periplasm (FORtex)
   Formate [extracellular space] <-> Formate [periplasm]

508. formate transport in via proton symport, periplasmatic (FORt2rpp)
   Formate [periplasm] + H+ [periplasm] <-> Formate [cytosol] + H+ [cytosol]

509. D-Fructuronate diffusion extracellular to periplasm (FRUURtex)
   D-Fructuronate [extracellular space] <-> D-Fructuronate [periplasm]

510. D-fructuronate transport via proton symport, reversible, periplasmatic (FRUURt2rpp)
   D-Fructuronate [periplasm] + H+ [periplasm] <-> D-Fructuronate [cytosol] + H+ [cytosol]

511. D-Fructose diffusion extracellular to periplasm (FRUtex)
   D-Fructose [extracellular space] <-> D-Fructose [periplasm]

512. D-fructose transport via PEP:Pyr PTS, periplasmatic (FRUptspp)
   D-Fructose [periplasm] + Phosphoenolpyruvate [cytosol] -> D-Fructose 1-phosphate [cytosol] + Pyruvate [cytosol]

513. L-Fucose 1-phosphate diffusion extracellular to periplasm (FUC1P_Ltex)
   L-Fucose 1-phosphate [extracellular space] <-> L-Fucose 1-phosphate [periplasm]

514. Fucose 1-phosphate transport via phosphate antiport, periplasmatic (F1PPtpp)
   L-Fucose 1-phosphate [periplasm] + 2 phosphate [cytosol] <-> L-Fucose 1-phosphate [cytosol] + 2 phosphate [periplasm]

515. Fumarate diffusion extracellular to periplasm (FUMtex)
   Fumarate [extracellular space] <-> Fumarate [periplasm]

516. Fumarate transport via proton symport (2 H), periplasmatic (FUMt2_2pp)
   Fumarate [periplasm] + 2 H+ [periplasm] -> Fumarate [cytosol] + 2 H+ [cytosol]

517. Fumarate transport via diffusion, periplasmatic (FUMtpp)
   Fumarate [cytosol] <-> Fumarate [periplasm]

518. fumarate irreversible transport via symport, periplasmatic (FUMt2pp)
   Fumarate [periplasm] + H+ [periplasm] -> Fumarate [cytosol] + H+ [cytosol]

519. fluvstatin-glucuronide diffusion extracellular to periplasm (FVSGLUCtex)
   fluvstatin-glucuronide [extracellular space] <-> fluvstatin-glucuronide [periplasm]

520. Glucuronate transport in via proton symport fluvstatin-glucuronide, periplasmatic (FVSGLUCt2pp)
   fluvstatin-glucuronide [periplasm] + H+ [periplasm] -> fluvstatin-glucuronide [cytosol] + H+ [cytosol]

521. des-isopropyl-dihydro-fluvastatin-tetranor-glucuronide diffusion extracellular to periplasm (FVSTETGLUtex)
   des-isopropyl-dihydro-fluvastatin-tetranor-glucuronide [extracellular space] <-> des-isopropyl-dihydro-fluvastatin-tetranor-glucuronide [periplasm]

522. Glucuronate transport in via proton symport des-isopropyl-dihydro-fluvastatin-tetranor-glucuronide, periplasmatic (FVSTETGLUt2pp)
   des-isopropyl-dihydro-fluvastatin-tetranor-glucuronide [periplasm] + H+ [periplasm] -> des-isopropyl-dihydro-fluvastatin-tetranor-glucuronide [cytosol] + H+ [cytosol]

523. beta-glucuronidase reaction product export des-isopropyl-dihydro-fluvastatin-tetranor, periplasmatic (FVSTETtepp)
   des-isopropyl-dihydro-fluvastatin-tetranor [cytosol] -> des-isopropyl-dihydro-fluvastatin-tetranor [periplasm]

524. des-isopropyl-dihydro-fluvastatin-tetranor diffusion extracellular to periplasm (FVSTETtex)
   des-isopropyl-dihydro-fluvastatin-tetranor [extracellular space] <-> des-isopropyl-dihydro-fluvastatin-tetranor [periplasm]

525. beta-glucuronidase reaction product export fluvastatin, periplasmatic (FVStepp)
   fluvastatin [cytosol] -> fluvastatin [periplasm]

526. fluvastatin diffusion extracellular to periplasm (FVStex)
   fluvastatin [extracellular space] <-> fluvastatin [periplasm]

527. D-Glucose 6-phosphate diffusion extracellular to periplasm (G6Ptex)
   D-Glucose 6-phosphate [extracellular space] <-> D-Glucose 6-phosphate [periplasm]

528. Glucose-6-phosphate transport via phosphate antiport, periplasmatic (G6Pt6_2pp)
   D-Glucose 6-phosphate [periplasm] + 2 phosphate [cytosol] -> D-Glucose 6-phosphate [cytosol] + 2 phosphate [periplasm]

529. D-Galactonate diffusion extracellular to periplasm (GALCTN_Dtex)
   D-Galactonate [extracellular space] <-> D-Galactonate [periplasm]

530. D-galactonate transport via proton symport, reversible, periplasmatic (GALCTNt2rpp)
   D-Galactonate [periplasm] + H+ [periplasm] <-> D-Galactonate [cytosol] + H+ [cytosol]

531. D-Galactarate diffusion extracellular to periplasm (GALCT_Dtex)
   D-Galactarate [extracellular space] <-> D-Galactarate [periplasm]

532. galactarate transport in via proton symport, periplasmatic (GALACtpp)
   D-Galactarate [periplasm] + H+ [periplasm] <-> D-Galactarate [cytosol] + H+ [cytosol]

533. galactitol diffusion extracellular to periplasm (GALTtex)
   galactitol [extracellular space] <-> galactitol [periplasm]

534. Galactitol transport via PEP:Pyr PTS, periplasmatic (GALTptspp)
   galactitol [periplasm] + Phosphoenolpyruvate [cytosol] -> Galactitol 1-phosphate [cytosol] + Pyruvate [cytosol]

535. galacturonate transport in via proton symport, periplasmatic (GALURt2rpp)
   D-Galacturonate [cytosol] + H+ [cytosol] <-> D-Galacturonate [periplasm] + H+ [periplasm]

536. D-Galacturonate diffusion extracellular to periplasm (GALURtex)
   D-Galacturonate [extracellular space] <-> D-Galacturonate [periplasm]

537. D-Galactose diffusion extracellular to periplasm (GALtex)
   D-Galactose [extracellular space] <-> D-Galactose [periplasm]

538. D-galactose transport via ABC system, periplasmatic (GALabcpp), EC 3.6.3.17
   ATP [cytosol] + D-Galactose [periplasm] + H2O [cytosol] -> ADP [cytosol] + D-Galactose [cytosol] + H+ [cytosol] + phosphate [cytosol]

539. Galactose Transport (Uniport), periplasmatic (GALt1rpp)
   D-Galactose [periplasm] <-> D-Galactose [cytosol]

540. D-Galactose Transport via Proton Symport, periplasmatic (GALt2_2ipp)
   D-Galactose [periplasm] + 2 H+ [periplasm] -> D-Galactose [cytosol] + 2 H+ [cytosol]

541. D-Glucosamine diffusion extracellular to periplasm (GAMtex)
   D-Glucosamine [extracellular space] <-> D-Glucosamine [periplasm]

542. D-glucosamine transport via PEP:Pyr PTS, periplasmatic (GAMptspp)
   D-Glucosamine [periplasm] + Phosphoenolpyruvate [cytosol] -> D-Glucosamine 6-phosphate [cytosol] + Pyruvate [cytosol]

543. gamma-butyrobetaine transport, periplasmatic (GBBTNtpp)
   gamma-butyrobetaine [cytosol] -> gamma-butyrobetaine [periplasm]

544. Glycocholate diffusion extracellular to periplasm (GCHOLAtex)
   glycocholate [extracellular space] <-> glycocholate [periplasm]

545. glucuronide-conjugate of 3-methoxy-acetaminophen diffusion extracellular to periplasm (GLC3MEACPtex)
   glucuronide-conjugate of 3-methoxy-acetaminophen [extracellular space] <-> glucuronide-conjugate of 3-methoxy-acetaminophen [periplasm]

546. Glucuronate transport in via proton symport glucuronide-conjugate of 3-methoxy-acetaminophen, periplasmatic (GLC3MEACPt2pp)
   glucuronide-conjugate of 3-methoxy-acetaminophen [periplasm] + H+ [periplasm] -> glucuronide-conjugate of 3-methoxy-acetaminophen [cytosol] + H+ [cytosol]

547. D-gluconate diffusion extracellular to periplasm (GLCNtex)
   D-gluconate [extracellular space] <-> D-gluconate [periplasm]

548. D-gluconate transport via proton symport, reversible, periplasmatic (GLCNt2rpp)
   D-gluconate [periplasm] + H+ [periplasm] <-> D-gluconate [cytosol] + H+ [cytosol]

549. D-glucarate(2-) diffusion extracellular to periplasm (GLCRtex)
   D-glucarate(2-) [extracellular space] <-> D-glucarate(2-) [periplasm]

550. glucarate transport in via proton symport, periplasmatic (GLCRt2pp)
   D-glucarate(2-) [periplasm] + H+ [periplasm] <-> D-glucarate(2-) [cytosol] + H+ [cytosol]

551. D-glucuronate diffusion extracellular to periplasm (GLCURtex)
   D-glucuronate [extracellular space] <-> D-glucuronate [periplasm]

552. glucuronate transport in via proton symport, periplasmatic (GLCURt2rpp)
   D-glucuronate [periplasm] + H+ [periplasm] <-> D-glucuronate [cytosol] + H+ [cytosol]

553. D-glucose diffusion extracellular to periplasm (GLC_Dtex)
   D-glucose [extracellular space] <-> D-glucose [periplasm]

554. D-glucose transport via ABC system, periplasmatic (GLCabcpp), EC 3.6.3.17
   ATP [cytosol] + D-glucose [periplasm] + H2O [cytosol] -> ADP [cytosol] + D-glucose [cytosol] + H+ [cytosol] + phosphate [cytosol]

555. D-glucose transport via PEP:Pyr PTS, periplasmatic (GLCptspp)
   D-glucose [periplasm] + Phosphoenolpyruvate [cytosol] -> D-Glucose 6-phosphate [cytosol] + Pyruvate [cytosol]

556. L-glutamine diffusion extracellular to periplasm (GLN_Ltex)
   L-glutamine [extracellular space] <-> L-glutamine [periplasm]

557. L-glutamine transport via ABC system, periplasmatic (GLNabcpp), EC 3.6.3.21
   ATP [cytosol] + L-glutamine [periplasm] + H2O [cytosol] -> ADP [cytosol] + L-glutamine [cytosol] + H+ [cytosol] + phosphate [cytosol]

558. L-glutamine reversible transport via proton symport, periplasmatic (GLNt2rpp)
   L-glutamine [periplasm] + H+ [periplasm] <-> L-glutamine [cytosol] + H+ [cytosol]

559. Galantamine Glucuronide diffusion extracellular to periplasm (GLTMN_GLCtex)
   Galantamine Glucuronide [extracellular space] <-> Galantamine Glucuronide [periplasm]

560. Glucuronate transport in via proton symport Galantamine Glucuronide, periplasmatic (GLTMN_GLCt2pp)
   Galantamine Glucuronide [periplasm] + H+ [periplasm] -> Galantamine Glucuronide [cytosol] + H+ [cytosol]

561. beta-glucuronidase reaction product export Galantamine, periplasmatic (GLTMNtepp)
   Galantamine [cytosol] -> Galantamine [periplasm]

562. Galantamine diffusion extracellular to periplasm (GLTMNtex)
   Galantamine [extracellular space] <-> Galantamine [periplasm]

563. L-glutamate diffusion extracellular to periplasm (GLU_Ltex)
   L-glutamate [extracellular space] <-> L-glutamate [periplasm]

564. L-glutamate transport via ABC system, periplasmatic (GLUabcpp), EC 3.6.3.21
   ATP [cytosol] + L-glutamate [periplasm] + H2O [cytosol] -> ADP [cytosol] + L-glutamate [cytosol] + H+ [cytosol] + phosphate [cytosol]

565. L-glutamate transport in via proton symport, periplasmatic (GLUt2pp)
   L-glutamate [periplasm] + H+ [periplasm] -> L-glutamate [cytosol] + H+ [cytosol]

566. Major Facilitator (Mfs) Tcdb:2.A.18.6.3, periplasmatic (r1144pp)
   L-glutamate [periplasm] + Sodium [periplasm] -> L-glutamate [cytosol] + Sodium [cytosol]

567. Glycyl-L-asparagine diffusion extracellular to periplasm (GLYASNtex)
   Glycyl-L-asparagine [extracellular space] <-> Glycyl-L-asparagine [periplasm]

568. Glycyl-L-asparagine transport via ABC system, periplasmatic (GLYASNabcpp)
   ATP [cytosol] + Glycyl-L-asparagine [periplasm] + H2O [cytosol] -> ADP [cytosol] + Glycyl-L-asparagine [cytosol] + H+ [cytosol] + phosphate [cytosol]

569. Glycyl-L-aspartate diffusion extracellular to periplasm (GLYASPtex)
   Glycyl-L-aspartate [extracellular space] <-> Glycyl-L-aspartate [periplasm]

570. Glycyl-L-aspartate transport via ABC system, periplasmatic (GLYASPabcpp)
   ATP [cytosol] + Glycyl-L-aspartate [periplasm] + H2O [cytosol] -> ADP [cytosol] + Glycyl-L-aspartate [cytosol] + H+ [cytosol] + phosphate [cytosol]

571. glycine betaine diffusion extracellular to periplasm (GLYBtex)
   glycine betaine [extracellular space] <-> glycine betaine [periplasm]

572. Glycine betaine transport via ABC system, periplasmatic (GLYBabcpp)
   ATP [cytosol] + glycine betaine [periplasm] + H2O [cytosol] -> ADP [cytosol] + glycine betaine [cytosol] + H+ [cytosol] + phosphate [cytosol]